A KEGG organism pathway
Organism: Borreliella garinii NMJW1 (Prokaryotes > Bacteria > Spirochaetota > Borreliella)
Derived from the reference map by orthology, which does not show that the pathway is active here.

## Reaction sequence 1 (genes listed for only part of it)
Step 1: Acetyl-CoA <=> Acetoacetyl-CoA. 2 Acetyl-CoA <=> CoA + Acetoacetyl-CoA (R00238, EC 2.3.1.9). Catalysed by acetyl-CoA C-acetyltransferase: BgCN_0110.
Step 2: Acetoacetyl-CoA + Acetyl-CoA <=> (S)-3-Hydroxy-3-methylglutaryl-CoA. (S)-3-Hydroxy-3-methylglutaryl-CoA + CoA <=> Acetyl-CoA + H2O + Acetoacetyl-CoA (R01978, EC 2.3.3.10). Catalysed by hydroxymethylglutaryl-CoA synthase: BgCN_0711.
Step 3: (S)-3-Hydroxy-3-methylglutaryl-CoA <=> (R)-Mevalonate. Reaction R02082. No gene is listed for this step.
Step 4: (R)-Mevalonate <=> (R)-5-Phosphomevalonate. ATP + (R)-Mevalonate <=> ADP + (R)-5-Phosphomevalonate (R02245, EC 2.7.1.36). Catalysed by mevalonate kinase: BgCN_0716.
Step 5: (R)-5-Phosphomevalonate <=> (R)-5-Diphosphomevalonate. ATP + (R)-5-Phosphomevalonate <=> ADP + (R)-5-Diphosphomevalonate (R03245, EC 2.7.4.2). Catalysed by phosphomevalonate kinase: BgCN_0715.
Step 6: (R)-5-Diphosphomevalonate <=> Isopentenyl diphosphate. ATP + (R)-5-Diphosphomevalonate <=> ADP + Orthophosphate + Isopentenyl diphosphate + CO2 (R01121, EC 4.1.1.33). Catalysed by diphosphomevalonate decarboxylase: BgCN_0714.
Step 7: Isopentenyl diphosphate <=> Dimethylallyl diphosphate (R01123, EC 5.3.3.2). Catalysed by isopentenyl-diphosphate Delta-isomerase: BgCN_0712.

## Further reactions
  (S)-3-Hydroxy-3-methylglutaryl-CoA <=> (R)-Mevalonate. (R)-Mevalonate + CoA + 2 NAD+ <=> (S)-3-Hydroxy-3-methylglutaryl-CoA + 2 NADH + 2 H+ (R02081, EC 1.1.1.88). Catalysed by hydroxymethylglutaryl-CoA reductase: BgCN_0713.
  L-Glutamate <=> L-Glutamyl-tRNA(Glu). tRNA(Glu) + L-Glutamate + ATP <=> L-Glutamyl-tRNA(Glu) + Diphosphate + AMP (R05578, EC 6.1.1.17). Catalysed by glutamyl-tRNA synthetase: BgCN_0373.
  2-Phosphoglycolate <=> Glycolate. 2-Phosphoglycolate + H2O <=> Glycolate + Orthophosphate (R01334, EC 3.1.3.18). Catalysed by phosphoglycolate phosphatase: BgCN_0704.
  Glycine <=> L-Serine. 5,10-Methylenetetrahydrofolate + Glycine + H2O <=> Tetrahydrofolate + L-Serine (R00945, EC 2.1.2.1). Catalysed by glycine hydroxymethyltransferase: BgCN_0621.
  D-Fructose 6-phosphate <=> D-Mannose 6-phosphate. D-Mannose 6-phosphate <=> D-Fructose 6-phosphate (R00772, EC 5.3.1.8). Catalysed by mannose-6-phosphate isomerase: BgCN_0413.
  D-Mannose 6-phosphate <=> D-Mannose 1-phosphate (R01818, EC 5.4.2.8). Catalysed by phosphomannomutase: BgCN_0867.
  Anthraniloyl-CoA <=> 2-Methylquinolin-4-ol. Anthraniloyl-CoA + 2 Malonyl-CoA <=> 2-Methylquinolin-4-ol + 3 CO2 + 3 CoA (R12049, EC 2.3.1.-). Catalysed by acyl carrier protein: BgCN_0730.
  L-Methionine <=> S-Adenosyl-L-methionine. Orthophosphate + Diphosphate + S-Adenosyl-L-methionine <=> ATP + L-Methionine + H2O (R00177, EC 2.5.1.6). Catalysed by S-adenosylmethionine synthetase: BgCN_0377.
  Carbamoyl phosphate <=> L-Citrulline. Carbamoyl phosphate + L-Ornithine <=> Orthophosphate + L-Citrulline (R01398, EC 2.1.3.3). Catalysed by ornithine carbamoyltransferase: BgCN_0875.
  trans,trans-Farnesyl diphosphate <=> di-trans,poly-cis-Undecaprenyl diphosphate. trans,trans-Farnesyl diphosphate + 8 Isopentenyl diphosphate <=> di-trans,poly-cis-Undecaprenyl diphosphate + 8 Diphosphate (R06447, EC 2.5.1.31). Catalysed by undecaprenyl diphosphate synthase: BgCN_0121.
  trans,trans-Farnesyl diphosphate <=> all-trans-Octaprenyl diphosphate. trans,trans-Farnesyl diphosphate + 5 Isopentenyl diphosphate <=> all-trans-Octaprenyl diphosphate + 5 Diphosphate (R09248, EC 2.5.1.90). Catalysed by octaprenyl-diphosphate synthase: BgCN_0318.
  Pyruvate <=> Phosphoenolpyruvate. ATP + Pyruvate <=> ADP + Phosphoenolpyruvate (R00200, EC 2.7.1.40). Catalysed by pyruvate kinase: BgCN_0350.
  Dimethylallyl diphosphate <=> tRNA containing 6-isopentenyladenosine. Dimethylallyl diphosphate + tRNA adenine <=> Diphosphate + tRNA containing 6-isopentenyladenosine (R01122, EC 2.5.1.75). Catalysed by tRNA dimethylallyltransferase: BgCN_0853.
  3-Phospho-D-glycerate <=> 3-Phospho-D-glyceroyl phosphate. ATP + 3-Phospho-D-glycerate <=> ADP + 3-Phospho-D-glyceroyl phosphate (R01512, EC 2.7.2.3). Catalysed by phosphoglycerate kinase: BgCN_0056.
  2-Phospho-D-glycerate <=> Phosphoenolpyruvate. 2-Phospho-D-glycerate <=> Phosphoenolpyruvate + H2O (R00658, EC 4.2.1.11). Catalysed by enolase 1/2/3: BgCN_0339.
  2-Phospho-D-glycerate <=> 3-Phospho-D-glycerate (R01518, EC 5.4.2.11). Catalysed by 2,3-bisphosphoglycerate-dependent phosphoglycerate mutase: BgCN_0685.
  ATP + Glycerol <=> ADP + sn-Glycerol 3-phosphate (R00847, EC 2.7.1.30). Catalysed by glycerol kinase: BgCN_0243.
  Phosphatidate <=> CDP-diacylglycerol. CTP + Phosphatidate <=> Diphosphate + CDP-diacylglycerol (R01799, EC 2.7.7.41). Catalysed by phosphatidate cytidylyltransferase: BgCN_0120.
  CDP-diacylglycerol <=> Phosphatidylcholine. CDP-diacylglycerol + Choline <=> CMP + Phosphatidylcholine (R05794, EC 2.7.8.24). Catalysed by phosphatidylcholine synthase: BgCN_0252.
  Phosphatidate <=> 1-Acyl-sn-glycerol 3-phosphate. Phosphatidate + CoA <=> 1-Acyl-sn-glycerol 3-phosphate + Acyl-CoA (R02241, EC 2.3.1.51). Catalysed by 1-acyl-sn-glycerol-3-phosphate acyltransferase: BgCN_0037.
  ADP <=> ATP. ATP + NDP <=> ADP + Nucleoside triphosphate (R00331, EC 2.7.4.6). Catalysed by nucleoside-diphosphate kinase: BgCN_0483.
  sn-Glycerol 3-phosphate <=> Glycerone phosphate. sn-Glycerol 3-phosphate + NAD+ <=> Glycerone phosphate + NADH + H+ (R00842, EC 1.1.1.94). Catalysed by glycerol-3-phosphate dehydrogenase (NAD(P)+): BgCN_0369.
  sn-Glycerol 3-phosphate <=> Glycerone phosphate. sn-Glycerol 3-phosphate + NADP+ <=> Glycerone phosphate + NADPH + H+ (R00844, EC 1.1.1.94). Catalysed by glycerol-3-phosphate dehydrogenase (NAD(P)+): BgCN_0369.
  sn-Glycerol 3-phosphate <=> Glycerone phosphate. sn-Glycerol 3-phosphate + FAD <=> Glycerone phosphate + FADH2 (R00848, EC 1.1.5.3). Catalysed by glycerol-3-phosphate dehydrogenase: BgCN_0244.
  sn-Glycerol 3-phosphate <=> 1-Acyl-sn-glycerol 3-phosphate. sn-Glycerol 3-phosphate + Acyl-CoA <=> 1-Acyl-sn-glycerol 3-phosphate + CoA (R00851, EC 2.3.1.15). Catalysed by glycerol-3-phosphate O-acyltransferase: BgCN_0330.
  D-Fructose 6-phosphate <=> D-Fructose 1,6-bisphosphate. ATP + D-Fructose 6-phosphate <=> ADP + D-Fructose 1,6-bisphosphate (R00756, EC 2.7.1.11). Catalysed by 6-phosphofructokinase 1: BgCN_0754.
  D-Fructose 1,6-bisphosphate <=> Glycerone phosphate + D-Glyceraldehyde 3-phosphate (R01068, EC 4.1.2.13). Catalysed by fructose-bisphosphate aldolase, class II: BgCN_0458.
  D-Glyceraldehyde 3-phosphate <=> Glycerone phosphate (R01015, EC 5.3.1.1). Catalysed by triosephosphate isomerase (TIM): BgCN_0055.
  D-Glyceraldehyde 3-phosphate <=> 3-Phospho-D-glyceroyl phosphate. D-Glyceraldehyde 3-phosphate + Orthophosphate + NAD+ <=> 3-Phospho-D-glyceroyl phosphate + NADH + H+ (R01061, EC 1.2.1.12). Catalysed by glyceraldehyde 3-phosphate dehydrogenase (phosphorylating): BgCN_0057.
  D-Ribose 5-phosphate <=> 5-Phospho-alpha-D-ribose 1-diphosphate. ATP + D-Ribose 5-phosphate <=> AMP + 5-Phospho-alpha-D-ribose 1-diphosphate (R01049, EC 2.7.6.1). Catalysed by ribose-phosphate pyrophosphokinase: BgCN_0561.
  D-Ribose 5-phosphate <=> D-Ribulose 5-phosphate (R01056, EC 5.3.1.6). Catalysed by ribose 5-phosphate isomerase A: BgCN_0684.
  D-Fructose 6-phosphate <=> D-Fructose 1,6-bisphosphate. Diphosphate + D-Fructose 6-phosphate <=> Orthophosphate + D-Fructose 1,6-bisphosphate (R00764, EC 2.7.1.90). Catalysed by diphosphate-dependent phosphofructokinase: BgCN_0020.
  L-Arginine <=> L-Citrulline. L-Arginine + H2O <=> L-Citrulline + Ammonia (R00552, EC 3.5.3.6). Catalysed by arginine deiminase: BgCN_0874.
  D-Glucose 1-phosphate <=> alpha-D-Glucose 6-phosphate (R00959, EC 5.4.2.2). Catalysed by phosphoglucomutase: BgCN_0004.
  alpha-D-Glucose 6-phosphate <=> beta-D-Glucose 6-phosphate (R02739, EC 5.3.1.9). Catalysed by glucose-6-phosphate isomerase: BgCN_0757.
  beta-D-Glucose 6-phosphate <=> D-Glucono-1,5-lactone 6-phosphate. beta-D-Glucose 6-phosphate + NADP+ <=> D-Glucono-1,5-lactone 6-phosphate + NADPH + H+ (R02736, EC 1.1.1.363, 1.1.1.49). Catalysed by glucose-6-phosphate 1-dehydrogenase: BgCN_0662.
  D-Glucono-1,5-lactone 6-phosphate <=> 6-Phospho-D-gluconate. D-Glucono-1,5-lactone 6-phosphate + H2O <=> 6-Phospho-D-gluconate (R02035, EC 3.1.1.31). Catalysed by 6-phosphogluconolactonase: BgCN_0224.
  6-Phospho-D-gluconate <=> D-Ribulose 5-phosphate. 6-Phospho-D-gluconate + NADP+ <=> D-Ribulose 5-phosphate + CO2 + NADPH + H+ (R01528, EC 1.1.1.44). Catalysed by 6-phosphogluconate dehydrogenase: BgCN_0578.
  6-Phospho-D-gluconate <=> D-Ribulose 5-phosphate. 6-Phospho-D-gluconate + NAD+ <=> D-Ribulose 5-phosphate + CO2 + NADH + H+ (R10221, EC 1.1.1.343). Catalysed by 6-phosphogluconate dehydrogenase: BgCN_0578.
  beta-D-Glucose 6-phosphate <=> D-Glucono-1,5-lactone 6-phosphate. beta-D-Glucose 6-phosphate + NAD+ <=> D-Glucono-1,5-lactone 6-phosphate + NADH + H+ (R10907, EC 1.1.1.363). Catalysed by glucose-6-phosphate 1-dehydrogenase: BgCN_0662.
  alpha-D-Glucose 6-phosphate <=> beta-D-Fructose 6-phosphate (R02740, EC 5.3.1.9). Catalysed by glucose-6-phosphate isomerase: BgCN_0757.
  alpha-D-Glucose 6-phosphate <=> D-Fructose 6-phosphate (R13199, EC 5.3.1.9). Catalysed by glucose-6-phosphate isomerase: BgCN_0757.
  D-Glucose 1-phosphate <=> D-Glucose 6-phosphate (R08639, EC 5.4.2.2). Catalysed by phosphoglucomutase: BgCN_0004.
  D-Glucose 6-phosphate <=> D-Fructose 6-phosphate (R00771, EC 5.3.1.9). Catalysed by glucose-6-phosphate isomerase: BgCN_0757.
  1D-myo-Inositol 3-phosphate <=> myo-Inositol. 1D-myo-Inositol 3-phosphate + H2O <=> myo-Inositol + Orthophosphate (R01187, EC 3.1.3.25). Catalysed by myo-inositol-1(or 4)-monophosphatase: BgCN_0539.
  Starch <=> D-Glucose 1-phosphate. Starch + Orthophosphate <=> Amylose + D-Glucose 1-phosphate (R02111, EC 2.4.1.1). Catalysed by 4-alpha-glucanotransferase: BgCN_0164.
  AMP <=> ADP. ATP + AMP <=> 2 ADP (R00127, EC 2.7.4.3). Catalysed by adenylate kinase: BgCN_0422.
  (S)-Lactate <=> Pyruvate. (S)-Lactate + NAD+ <=> Pyruvate + NADH + H+ (R00703, EC 1.1.1.27). Catalysed by L-lactate dehydrogenase: BgCN_0088.
  Apo-[acyl-carrier protein] <=> Acyl-carrier protein. CoA + Apo-[acyl-carrier protein] <=> Adenosine 3',5'-bisphosphate + Acyl-carrier protein (R01625, EC 2.7.8.7). Catalysed by holo-[acyl-carrier protein] synthase: BgCN_0010.
  UDP-glucose <=> D-Glucose 1-phosphate. UTP + D-Glucose 1-phosphate <=> Diphosphate + UDP-glucose (R00289, EC 2.7.7.9). Catalysed by UTP--glucose-1-phosphate uridylyltransferase: BgCN_0003, BgCN_0208.

This pathway is Biosynthesis of secondary metabolites - Borreliella garinii NMJW1.
KEGG pathway bgn01110
Class: Pathway map
